One subsystem of SRR9205995.asm1 (Gibbons-Lab/2021_microbiome_course_data), a genome-scale metabolic model of an organism or community that the file does not name: 8 reactions and 5 genes.
The model file names no subsystems; reactions are grouped by the subsystem or pathway that their identifiers have in BiGG, VMH, KEGG or MetaCyc, so a group may be only a fragment of its pathway.

reaction | equation | compartment | EC | gene rule | PMID
Cadaverine aminotranferase | 1,5-Diaminopentane + 2-Oxoglutarate → L-Glutamate + H2O + H+ + Piperideine | cytosol | - | - | -
5-aminopentanoate:2-oxoglutarate aminotransferase | 5-Aminopentanoate + 2-Oxoglutarate ⇌ L-Glutamate + 5-Oxopentanoate | cytosol | 2.6.1.48 | k141_33_100 | -
Glutarate-semialdehyde:NAD+ oxidoreductase | H2O + Nicotinamide adenine dinucleotide + 5-Oxopentanoate ⇌ Glutarate + 2 H+ + Nicotinamide adenine dinucleotide - reduced | cytosol | 1.2.1.20 | - | -
Glutaryl-CoA synthetase | ATP + Coenzyme A + Glutarate → ADP + Glutaryl-CoA mitochondria + Phosphate | cytosol | 6.2.1.6 | k141_38_12 | -
Glutaryl CoAdihydrolipoamide S succinyltransferase | S-Glutaryldihydrolipoamide + Coenzyme A ⇌ Dihydrolipoamide + Glutaryl-CoA mitochondria | cytosol | 2.3.1.61 | k141_38_31 or k141_38_32 | -
Piperideine dehydrogenase | 2 H2O + Nicotinamide adenine dinucleotide + Piperideine → 5-Aminopentanoate + H+ + Nicotinamide adenine dinucleotide - reduced | cytosol | 1.5.1 | - | -
Lysine racemase | L-Lysine ⇌ D-Lysine | cytosol | 5.1.1.5, 5.1.1.9 | k141_50_222 | -
2 Oxoadipatelipoamde 2 oxidoreductase decarboxylating and acceptor succinylating | 2 Oxoadipate + H+ + Lipoamide → S-Glutaryldihydrolipoamide + CO2 | cytosol | 1.2.4.2 | k141_38_32 | -

Genes: k141_33_100, k141_38_12, k141_38_31, k141_38_32, k141_50_222

Subsystem: Lysine metabolism